One subsystem of AGORA2 Streptococcus mutans N3209, a genome-scale metabolic model of Streptococcus mutans N3209, version 2.01: 25 reactions and 31 genes.

1. O-Acetyl-L-homoserine acetate-lyase, EC 2.5.1.49
   O-Acetyl-L-homoserine + Reduced thioredoxin + thiosulfate(2-) ⇌ Acetate + H+ + L-homocysteine + Sulfite + Oxidized thioredoxin  (cytosol)
   Genes: WP_002264474.1 or SMU75_RS09225

2. cysteine synthase (Thiosulfate), EC 2.5.1.47
   O-Acetyl-L-serine + Reduced thioredoxin + thiosulfate(2-) ⇌ Acetate + L-cysteine + H+ + Sulfite + Oxidized thioredoxin  (cytosol)
   Genes: SMU75_RS06650

3. Cysteine Desulfhydrase, EC 4.4.1.1
   L-cysteine + H2O → Hydrogen sulfide + Ammonium + Pyruvate  (cytosol)
   Genes: SMU75_RS08670 or WP_032505388.1

4. O-acetylhomoserine (thiol)-lyase, EC 2.5.1.49
   O-Acetyl-L-homoserine + Hydrogen sulfide → Acetate + H+ + L-homocysteine  (cytosol)
   Genes: 857125.3.24.peg

5. Adenosylhomocysteinase, EC 3.3.1.1
   S-Adenosyl-L-homocysteine + H2O ⇌ Adenosine + L-homocysteine  (cytosol)

6. Cystathionine Beta-Synthase, EC 4.2.1.22
   L-homocysteine + L-serine → L-cystathionine + H2O  (cytosol)
   Genes: 857125.3.546_5.peg

7. cystathionine b-lyase, EC 4.4.1.8
   L-cystathionine + H2O → L-homocysteine + Ammonium + Pyruvate  (cytosol)
   Genes: 857125.3.136_18.peg

8. homocysteine S-methyltransferase, EC 2.1.1.10
   S-Adenosyl-L-methionine + L-homocysteine → S-Adenosyl-L-homocysteine + H+ + L-methionine  (cytosol)
   Genes: 857125.3.971.peg

9. Methyltransferase, EC 2.1.1.-
   5 Methyltetrahydropteroyltri L glutamate + S-Adenosyl-L-homocysteine + H+ ⇌ S-Adenosyl-L-methionine + Tetrahydropteroyltri L glutamate  (cytosol)
   Genes: SMU75_RS05445 or WP_002283421.1 or WP_002267760.1 or SMU75_RS08620

10. S-adenosyl-L-methionine:S-adenosyl-L-methionine 3-amino-3-carboxypropyltransferase
   3 S-Adenosyl-L-methionine ⇌ 3 5-Methylthioadenosine + 4 H+ + Nicotianamine  (cytosol)
   Genes: SMU75_RS06650

11. S-adenosylhomocysteine nucleosidase reversible, EC 3.2.2.9
   S-Adenosyl-L-homocysteine + H2O ⇌ Adenine + S-Ribosyl-L-homocysteine  (cytosol)
   Genes: SMU75_RS01210 and SMU75_RS01210

12. S-ribosylhomocysteine cleavage enzyme, EC 4.4.1.21
   S-Ribosyl-L-homocysteine → 4,5-dihydroxy-2,3-pentanedione + L-homocysteine  (cytosol)
   Genes: WP_002263047.1 or SMU75_RS06555

13. Homocysteine Methyltransferase, EC 2.1.1.10
   L-homocysteine + S-Methyl-L-methionine → H+ + 2 L-methionine  (cytosol)
   Genes: SMU75_RS04535 or WP_002262819.1

14. Methionine Adenosyltransferase, EC 2.5.1.6
   ATP + H2O + L-methionine → S-Adenosyl-L-methionine + phosphate + Diphosphate  (cytosol)
   Genes: SMU75_RS07075

15. L-methionine-S-oxide reductase, reversible, EC 1.8.4.13, 1.8.4.14
   L-Methionine Sulfoxide + Reduced thioredoxin ⇌ H2O + L-methionine + Oxidized thioredoxin  (cytosol)
   Genes: SMU75_RS07970

16. 5 methyltetrahydropteroyltriglutamate homocysteine S methyltransferase, EC 2.1.1.14
   5 Methyltetrahydropteroyltri L glutamate + L-homocysteine → L-methionine + Tetrahydropteroyltri L glutamate  (cytosol)
   Genes: 857125.3.786_18.peg

17. 3-sulfolactate bisulfite-lyase
   3-Sulfolactate ⇌ H+ + Pyruvate + Sulfite  (cytosol)
   Genes: SMU75_RS08050 or WP_002262786.1

18. O-succinylhomoserine lyase reversible, EC 4.2.99.9
   L-cysteine + O-Succinyl-L-homoserine ⇌ L-cystathionine + H+ + Succinate  (cytosol)
   Genes: WP_002273608.1 or SMU75_RS06080

19. cysteine synthase, EC 2.5.1.47
   O-Acetyl-L-serine + Hydrogen sulfide → Acetate + L-cysteine + H+  (cytosol)
   Genes: 857125.3.546_5.peg

20. O-Acetyl-L-homoserine succinate-lyase (adding cysteine), EC 2.5.1.48
   O-Acetyl-L-homoserine + L-cysteine → Acetate + L-cystathionine + H+  (cytosol)
   Genes: 857125.3.661.peg

21. O-succinylhomoserine lyase (H2S), irreversible, EC 4.2.99.9
   Hydrogen sulfide + O-Succinyl-L-homoserine → H+ + L-homocysteine + Succinate  (cytosol)
   Genes: SMU75_RS09225

22. homoserine O-succinyltransferase, EC 2.3.1.46
   L-homoserine + Succinyl-CoA → CoA + O-Succinyl-L-homoserine  (cytosol)
   Genes: 857125.3.129.peg

23. O-succinylhomoserine lyase (elimination)
   H2O + O-Succinyl-L-homoserine → 2-Oxobutanoate + H+ + Ammonium + Succinate  (cytosol)
   Genes: SMU75_RS06080 or WP_002273608.1

24. 3-Mercaptolactate:NAD+ Oxidoreductase, EC 1.1.1.27
   3-Mercaptolactate + NAD+ ⇌ H+ + 3-mercaptopyruvate + NADH  (cytosol)
   Genes: SMU75_RS08975 or I6L88_RS03870 [WP_002262228.1]

25. Serine acetyltransferase (EC 2.3.1.30)
   Acetyl-CoA + L-serine → O-Acetyl-L-serine + CoA  (cytosol)
   Genes: 857125.3.1307_3.peg or 857125.3.442_1.peg

Subsystem: Methionine and cysteine metabolism